# Cardiolipin Biosynthesis CL(18:1(9Z)/18:2(9Z,12Z)/20:4(8Z,11Z,14Z,17Z)/22:0) (SMP0099460, PW100483)

Organism: Drosophila melanogaster
Category: Metabolite Pathway / Metabolic

## Description
Cardiolipin (CL) is an important component of the inner mitochondrial membrane where it constitutes about 20% of the total lipid composition. It is essential for the optimal function of numerous enzymes that are involved in mitochondrial energy metabolism (Wikipedia). Cardiolipin biosynthesis occurs mainly in the mitochondria, but there also exists an alternative synthesis route for CDP-diacylglycerol that takes place in the endoplasmic reticulum. This second route may supplement this pathway. All membrane-localized enzymes are coloured dark green in the image. First, dihydroxyacetone phosphate (or glycerone phosphate) from glycolysis is used by the cytosolic enzyme glycerol-3-phosphate dehydrogenase [NAD(+)] to synthesize sn-glycerol 3-phosphate. Second, the mitochondrial outer membrane enzyme glycerol-3-phosphate acyltransferase esterifies an acyl-group to the sn-1 position of sn-glycerol 3-phosphate to form 1-acyl-sn-glycerol 3-phosphate (lysophosphatidic acid or LPA). Third, the enzyme 1-acyl-sn-glycerol-3-phosphate acyltransferase converts LPA into phosphatidic acid (PA or 1,2-diacyl-sn-glycerol 3-phosphate) by esterifying an acyl-group to the sn-2 position of the glycerol backbone. PA is then transferred to the inner mitochondrial membrane to continue cardiolipin synthesis. Fourth, magnesium-dependent phosphatidate cytidylyltransferase catalyzes the conversion of PA into CDP-diacylglycerol. Fifth, CDP-diacylglycerol--glycerol-3-phosphate 3-phosphatidyltransferase synthesizes phosphatidylglycerophosphate (PGP). Sixth, phosphatidylglycerophosphatase and protein-tyrosine phosphatase dephosphorylates PGP to form phosphatidylglycerol (PG). Last, cardiolipin synthase catalyzes the synthesis of cardiolipin by transferring a phosphatidyl group from a second CDP-diacylglycerol to PG. It requires a divalent metal cation cofactor.

## Proteins
Phosphatidate cytidylyltransferase (CdsA-RA, B6IDT4); BcDNA.GH07066 (mino, Q9Y137); 1-acyl-sn-glycerol-3-phosphate acyltransferase (Agpat1, Q9VYJ4); Glycerol-3-phosphate dehydrogenase [NAD(+)], cytoplasmic (Gpdh, Q9VML0); CDP-diacylglycerol--glycerol-3-phosphate 3-phosphatidyltransferase (PL D, Q9VE36); Phosphatidylglycerophosphatase and protein-tyrosine phosphatase 1 (PTPMT1, Q9VCI6); Probable cardiolipin synthase (CMP-forming) (CLS, Q9VBN4)

## Metabolites
CDP-DG(18:1(9Z)/18:2(9Z,12Z)); CDP-DG(20:4(8Z,11Z,14Z,17Z)/22:0); CL(18:1(9Z)/18:2(9Z,12Z)/20:4(8Z,11Z,14Z,17Z)/22:0); Coenzyme A; Cytidine monophosphate; Cytidine triphosphate; Dihydroxyacetone phosphate; Glycerol 3-phosphate; Hydrogen Ion; LPA(18:1(9Z)/0:0); Linoleoyl-CoA; NAD; NADH; Oleoyl-CoA; PA(18:1(9Z)/18:2(9Z,12Z)); PG(18:1(9Z)/18:2(9Z,12Z)); PGP(18:1(9Z)/18:2(9Z,12Z)); Phosphate; Pyrophosphate; Water

## Reactions and transport
1. NADH + Dihydroxyacetone phosphate + Hydrogen Ion => NAD + Glycerol 3-phosphate; catalysed by Glycerol-3-phosphate dehydrogenase [NAD(+)], cytoplasmic (Gpdh)
2. Oleoyl-CoA + Glycerol 3-phosphate => Coenzyme A + LPA(18:1(9Z)/0:0); catalysed by BcDNA.GH07066 (mino)
3. Linoleoyl-CoA + LPA(18:1(9Z)/0:0) => Coenzyme A + PA(18:1(9Z)/18:2(9Z,12Z)); catalysed by 1-acyl-sn-glycerol-3-phosphate acyltransferase (Agpat1)
4. Transport: PA(18:1(9Z)/18:2(9Z,12Z)) [Mitochondrial Outer Membrane] => PA(18:1(9Z)/18:2(9Z,12Z)) [Mitochondrial Inner Membrane]
5. Cytidine triphosphate + PA(18:1(9Z)/18:2(9Z,12Z)) => CDP-DG(18:1(9Z)/18:2(9Z,12Z)) + Pyrophosphate; catalysed by Phosphatidate cytidylyltransferase (CdsA-RA); EC 2.7.7.41
6. CDP-DG(18:1(9Z)/18:2(9Z,12Z)) + Glycerol 3-phosphate => Cytidine monophosphate + PGP(18:1(9Z)/18:2(9Z,12Z)); catalysed by CDP-diacylglycerol--glycerol-3-phosphate 3-phosphatidyltransferase (PL D); EC 2.7.8.5
7. Water + PGP(18:1(9Z)/18:2(9Z,12Z)) => PG(18:1(9Z)/18:2(9Z,12Z)) + Phosphate; catalysed by Phosphatidylglycerophosphatase and protein-tyrosine phosphatase 1 (PTPMT1)
8. PG(18:1(9Z)/18:2(9Z,12Z)) + CDP-DG(20:4(8Z,11Z,14Z,17Z)/22:0) => Cytidine monophosphate + CL(18:1(9Z)/18:2(9Z,12Z)/20:4(8Z,11Z,14Z,17Z)/22:0); catalysed by Probable cardiolipin synthase (CMP-forming) (CLS)

## Linked pathways
Glycolysis via Dihydroxyacetone phosphate

## References
PMID 21676256, PMID 22409430, PMID 21985965, PMID 10731132, PMID 12537568, PMID 12537572